P_melaninogenica (behzadk/ParaGEM): Glutamate metabolism
Organism: an organism or community that the file does not name
5 reactions and 5 genes.
The model file names no subsystems; reactions are grouped by the subsystem or pathway that their identifiers have in BiGG, VMH, KEGG or MetaCyc, so a group may be only a fragment of its pathway.

1. Glutaminase (GLUNpp), EC 6.3.5.5
   L-Glutamine + H2O => L-Glutamate + Ammonium  (periplasm)
   Genes: ADK97411_1

2. Glutamine synthetase (GLNS), EC 6.3.1.2
   ATP + L-Glutamate + Ammonium => ADP + L-Glutamine + H+ + Phosphate  (cytosol)
   Genes: ADK95487_1 or ADK96195_1

3. Glutaminase (GLUN), EC 6.3.5.5
   L-Glutamine + H2O => L-Glutamate + Ammonium  (cytosol)
   Genes: ADK96019_1

4. Glutamate dehydrogenase  NAD (GLUDxi), EC 1.4.1.4
   L-Glutamate + H2O + NAD+ => 2-Oxoglutarate + H+ + NADH + Ammonium  (cytosol)
   Genes: ADK95926_1

5. Glutamate dehydrogenase (NADP) (GLUDy), EC 1.4.1.4
   L-Glutamate + H2O + NADP+ <=> 2-Oxoglutarate + H+ + NADPH + Ammonium  (cytosol)
   Genes: ADK95926_1